Arginine and proline metabolism in Nakamurella multipartita (strain ATCC 700099 / DSM 44233 / JCM 9543 / Y-104)
Subsystem of Path2Models BMID000000140506, a genome-scale metabolic model of Nakamurella multipartita (strain ATCC 700099 / DSM 44233 / JCM 9543 / Y-104). It holds 60 reactions and 104 genes.
The model assigns no subsystems; reactions are grouped by the KEGG pathway of their KEGG reaction, so a group may be only a fragment of its pathway. Arrows are two-way because the pipeline did not curate directions.

reaction | equation | compartment | EC | gene rule | PMID
MNXR32767_i: L-Glutamate:ammonia ligase (ADP-forming) | H(+) + L-glutamine zwitterion + ADP + phosphate ⇌ NH4(+) + ATP + L-glutamate | intracellular | 6.3.1.2 | Namu_0107 or Namu_0173 or Namu_1915 or Namu_3262 or Namu_0555 or MetaCyc_GHQL_110_MONOMER or MetaCyc_GHQL_176_MONOMER or MetaCyc_GHQL_1942_MONOMER or MetaCyc_GHQL_3290_MONOMER | -
MNXR32818_i: L-glutamate:NAD+ oxidoreductase (deaminating) | H2O + NAD(+) + L-glutamate ⇌ H(+) + NADH(2-) + NH4(+) + 2-oxoglutarate | intracellular | 1.4.1.2, 1.4.1.3, 1.4.1.4 | Namu_1819 or Namu_3071 or Namu_3072 or MetaCyc_GHQL_1844_MONOMER | -
MNXR30610_i: N2-Acetyl-L-ornithine:2-oxoglutarate aminotransferase | 2-oxoglutarate + N(2)-acetyl-L-ornithine zwitterion ⇌ 2-acetamido-5-oxopentanoate + L-glutamate | intracellular | 2.6.1.11 | Namu_4128 or MetaCyc_GHQL_4162_MONOMER | -
MNXR571_i: N-acetyl-L-glutamate-5-semialdehyde:NADP+ 5-oxidoreductase (phosphrylating) | H(+) + N-acetyl-L-gamma-glutamyl phosphate(3-) + NADPH ⇌ 2-acetamido-5-oxopentanoate + NADP(+) + phosphate | intracellular | 1.2.1.38 | Namu_4131 or MetaCyc_GHQL_4165_MONOMER | -
MNXR32829_i: (S)-1-pyrroline-5-carboxylate:NADP+ oxidoreductase | 2 H2O + (S)-1-pyrroline-5-carboxylate + NADP(+) ⇌ H(+) + NADPH + L-glutamate | intracellular | 1.5.1.12 | Namu_0202 or MetaCyc_GHQL_205_MONOMER | -
MNXR32746_i: L-Glutamine amidohydrolase | H2O + L-glutamine zwitterion ⇌ NH4(+) + L-glutamate | intracellular | 1.4.1.13, 1.4.7.1, 3.5.1.2, 3.5.1.38, 4.3.3.6, 6.3.5.4, 6.3.5.5 | Namu_0555 or Namu_0107 or Namu_0173 or Namu_1915 or Namu_3262 or MetaCyc_GHQL_1750_MONOMER or MetaCyc_GHQL_2200_MONOMER or MetaCyc_GHQL_3284_MONOMER or MetaCyc_GHQL_3444_MONOMER or MetaCyc_GHQL_4267_MONOMER or MetaCyc_GHQL_4309_MONOMER or MetaCyc_GHQL_4310_MONOMER or MetaCyc_GHQL_4513_MONOMER or MetaCyc_GHQL_4519_MONOMER or MetaCyc_GHQL_4538_MONOMER or MetaCyc_GHQL_4842_MONOMER or MetaCyc_GHQL_562_MONOMER or MetaCyc_GHQL_3101_MONOMER or MetaCyc_GHQL_5138_MONOMER | -
MNXR32068_i: (S)-1-pyrroline-5-carboxylate:NAD+ oxidoreductase | 2 H2O + (S)-1-pyrroline-5-carboxylate + NAD(+) ⇌ H(+) + NADH(2-) + L-glutamate | intracellular | 1.5.1.-, 1.5.1.12 | Namu_0202 | -
MNXR30582_i: acetyl-CoA:L-glutamate N-acetyltransferase | H(+) + CoA + N-acetyl-L-glutamate(2-) ⇌ acetyl-CoA(4-) + L-glutamate | intracellular | 2.1.4.1, 2.3.1.1 | Namu_2806 or Namu_4130 or MetaCyc_GHQL_2835_MONOMER or MetaCyc_GHQL_4164_MONOMER | -
MNXR33559_i: N2-Acetyl-L-ornithine:L-glutamate N-acetyltransferase | L-ornithinium(1+) + N-acetyl-L-glutamate(2-) ⇌ N(2)-acetyl-L-ornithine zwitterion + L-glutamate | intracellular | 2.3.1.35 | Namu_4130 or MetaCyc_GHQL_2835_MONOMER | -
MNXR437_i: N2-Acetyl-L-ornithine amidohydrolase | H2O + N(2)-acetyl-L-ornithine zwitterion ⇌ L-ornithinium(1+) + acetate | intracellular | 3.5.1.14, 3.5.1.16 | Namu_4130 or MetaCyc_GHQL_1083_MONOMER | -
MNXR3940_i: Carbamoyl-phosphate:L-ornithine carbamoyltransferase | H(+) + L-citrulline zwitterion + phosphate ⇌ L-ornithinium(1+) + carbamoyl phosphate(2-) | intracellular | 2.1.3.3 | Namu_3872 or Namu_4127 or MetaCyc_GHQL_4161_MONOMER | -
MNXR32762_i: L-Ornithine:2-oxo-acid aminotransferase | L-ornithinium(1+) + 2-oxoglutarate ⇌ L-glutamic 5-semialdehyde zwitterion + L-glutamate | intracellular | 2.6.1.13 | Namu_3540 or MetaCyc_GHQL_3572_MONOMER | -
MNXR32297_i: L-Glutamate 5-semialdehyde:NAD+ oxidoreductase | H2O + L-glutamic 5-semialdehyde zwitterion + NAD(+) ⇌ 2 H(+) + NADH(2-) + L-glutamate | intracellular | 1.5.1.12 | Namu_0202 | -
MNXR32778_i: ATP:L-glutamate 5-phosphotransferase | ATP + L-glutamate ⇌ L-gamma-glutamyl phosphate(2-) + ADP | intracellular | 2.7.2.11 | Namu_1506 or MetaCyc_GHQL_1525_MONOMER | -
MNXR2454_i: L-glutamate-5-semialdehyde:NADP+ 5-oxidoreductase (phosphorylating) | H(+) + L-gamma-glutamyl phosphate(2-) + NADPH ⇌ L-glutamic 5-semialdehyde zwitterion + NADP(+) + phosphate | intracellular | 1.2.1.41 | Namu_1507 or MetaCyc_GHQL_1526_MONOMER | -
MNXR2453_i: R03314 | H(+) + H2O + (S)-1-pyrroline-5-carboxylate ⇌ L-glutamic 5-semialdehyde zwitterion | intracellular | - | - | -
MNXR55820_i: L-Proline:NADP+ 5-oxidoreductase | 2 H(+) + (S)-1-pyrroline-5-carboxylate + NADPH ⇌ L-proline + NADP(+) | intracellular | 1.5.1.2 | Namu_0898 or Namu_0201 or MetaCyc_GHQL_913_MONOMER | -
MNXR3012_i: trans-4-Hydroxy-L-proline:NADP+ 5-oxidoreductase | H(+) + H(+) + NADPH + 1-pyrroline-3-hydroxy-5-carboxylate ⇌ NADP(+) + trans-4-hydroxy-L-proline zwitterion | intracellular | 1.5.1.12, 1.5.1.2 | Namu_0898 | -
MNXR3011_i: trans-4-Hydroxy-L-proline:NAD+ 5-oxidoreductase | H(+) + H(+) + NADH(2-) + 1-pyrroline-3-hydroxy-5-carboxylate ⇌ NAD(+) + trans-4-hydroxy-L-proline zwitterion | intracellular | 1.5.1.12, 1.5.1.2 | Namu_0898 | -
MNXR59472_i: trans-4-Hydroxy-L-proline:(acceptor) oxidoreductase | H(+) + FADH2 + 1-pyrroline-3-hydroxy-5-carboxylate ⇌ trans-4-hydroxy-L-proline zwitterion + FAD | intracellular | 1.5.-.-, 1.5.1.12, 1.5.99.8 | Namu_0898 | -
MNXR4062_i: L-Proline:NAD+ 5-oxidoreductase | H(+) + H(+) + NADH(2-) + (S)-1-pyrroline-5-carboxylate ⇌ L-proline + NAD(+) | intracellular | 1.5.1.2, 1.5.99.8 | Namu_0898 or Namu_0201 | -
MNXR26532_i: L-1-Pyrroline-3-hydroxy-5-carboxylate:NAD+ oxidoreductase | 2 H2O + NAD(+) + 1-pyrroline-3-hydroxy-5-carboxylate ⇌ H(+) + NADH(2-) + 4-hydroxy-L-glutamate(1-) | intracellular | 1.5.1.-, 1.5.1.12 | Namu_0202 or MetaCyc_GHQL_205_MONOMER | -
MNXR26535_i: L-1-Pyrroline-3-hydroxy-5-carboxylate:NADP+ oxidoreductase | 2 H2O + NADP(+) + 1-pyrroline-3-hydroxy-5-carboxylate ⇌ H(+) + 4-hydroxy-L-glutamate(1-) + NADPH | intracellular | 1.5.1.12 | Namu_0202 | -
MNXR54919_i: L-erythro-4-Hydroxyglutamate:NAD+ oxidoreductase | H2O + L-4-hydroxyglutamate semialdehyde + NAD(+) ⇌ 2 H(+) + NADH(2-) + 4-hydroxy-L-glutamate(1-) | intracellular | 1.5.1.12, 1.5.99.8 | Namu_0202 or Namu_0201 | -
MNXR337_i: 4-aminobutanal:NAD+ 1-oxidoreductase | H2O + 4-ammoniobutanal + NAD(+) ⇌ 2 H(+) + NADH(2-) + 4-aminobutanoate | intracellular | 1.2.1.-, 1.2.1.19, 1.2.1.3 | Namu_1779 or MetaCyc_GHQL_568_MONOMER | -
MNXR14923_i: 4-Aminobutyraldehyde:NAD+ oxidoreductase | H2O + 4-ammoniobutanal + NADP(+) ⇌ 2 H(+) + 4-aminobutanoate + NADPH | intracellular | 1.2.1.3 | Namu_1779 | -
MNXR2848_i: 4-Guanidinobutanoate amidinohydrolase | urea + 4-aminobutanoate ⇌ 4-guanidinobutanoic acid zwitterion + H2O | intracellular | 3.5.3.7 | MetaCyc_GHQL_2979_MONOMER | -
MNXR55041_i: 4-Guanidinobutanamide amidohydrolase | H2O + 4-guanidiniumylbutanamide(1+) ⇌ 4-guanidinobutanoic acid zwitterion + NH4(+) | intracellular | 3.5.1.4 | Namu_4870 or MetaCyc_GHQL_19_MONOMER or MetaCyc_GHQL_4908_MONOMER or MetaCyc_GHQL_1478_MONOMER | -
MNXR5297_i: Urea amidohydrolase | 2 H(+) + urea + H2O ⇌ CO(2) + 2 NH4(+) | intracellular | 3.5.1.5 | Namu_0268 or Namu_0269 or Namu_0270 or MetaCyc_GHQL_271_MONOMER or MetaCyc_GHQL_272_MONOMER or MetaCyc_GHQL_273_MONOMER | -
MNXR778_i: L-arginine carboxy-lyase (agmatine-forming) | H(+) + L-argininium(1+) ⇌ CO(2) + agmatinium(2+) | intracellular | 4.1.1.19 | Namu_5308 or MetaCyc_GHQL_5349_MONOMER | -
MNXR558_i: Agmatine amidinohydrolase | H2O + agmatinium(2+) ⇌ urea + putrescine | intracellular | 3.5.3.11 | Namu_0285 or Namu_2950 or Namu_4832 or MetaCyc_GHQL_2979_MONOMER or MetaCyc_GHQL_288_MONOMER or MetaCyc_GHQL_4870_MONOMER | -
MNXR3986_i: L-ornithine carboxy-lyase (putrescine-forming) | H(+) + L-ornithinium(1+) ⇌ putrescine + CO(2) | intracellular | 4.1.1.17 | Namu_5043 | -
MNXR681_i: urea-1-carboxylate amidohydrolase | 3 H(+) + urea-1-carboxylate + H2O ⇌ 2 CO(2) + 2 NH4(+) | intracellular | 3.5.1.54 | Namu_2026 or MetaCyc_GHQL_2055_MONOMER or MetaCyc_GHQL_4839_MONOMER | -
MNXR5599_i: L-Arginine:oxygen 2-oxidoreductase (decarboxylating) | dioxygen + L-argininium(1+) ⇌ CO(2) + H2O + 4-guanidiniumylbutanamide(1+) | intracellular | 1.13.12.1 | - | -
MNXR6370_i: Carbon-dioxide:ammonia ligase (ADP-forming,carbamate-phosphorylating) | 3 H(+) + carbamoyl phosphate(2-) + 2 ADP + phosphate ⇌ CO(2) + NH4(+) + H2O + 2 ATP | intracellular | 6.3.4.16 | MetaCyc_GHQL_4309_MONOMER or MetaCyc_GHQL_4310_MONOMER | -
MNXR1064_i: ATP:carbamate phosphotransferase | 2 H(+) + carbamoyl phosphate(2-) + ADP ⇌ CO(2) + NH4(+) + ATP | intracellular | 2.7.2.2 | - | -
MNXR484_i: S-adenosyl-L-methionine carboxy-lyase [(5-deoxy-5-adenosyl)(3-aminopropyl)methylsulfonium-forming] | H(+) + S-adenosyl-L-methionine ⇌ CO(2) + S-adenosylmethioninaminium | intracellular | 4.1.1.50 | - | -
MNXR4892_i: S-adenosylmethioninamine:putrescine 3-aminopropyltransferase | H(+) + spermidine(3+) + 5'-S-methyl-5'-thioadenosine ⇌ putrescine + S-adenosylmethioninaminium | intracellular | 2.5.1.16 | MetaCyc_GHQL_5102_MONOMER | -
MNXR32288_i: putrescine:2-oxoglutarate aminotransferase | putrescine + 2-oxoglutarate ⇌ 4-ammoniobutanal + L-glutamate | intracellular | 2.6.1.29, 2.6.1.82 | Namu_5127 or MetaCyc_GHQL_5166_MONOMER | -
MNXR4517_i: Putrescine:oxygen oxidoreductase (deaminating) | NH4(+) + hydrogen peroxide + 4-ammoniobutanal ⇌ putrescine + H2O + dioxygen | intracellular | 1.4.3.10, 1.4.3.22, 1.4.3.6 | MetaCyc_GHQL_5002_MONOMER | -
MNXR55774_i: L-Arginine,NADPH:oxygen oxidoreductase (N-(omega)-hydroxyarginine-forming) | H(+) + dioxygen + NADPH + L-argininium(1+) ⇌ H(+) + N(omega)-hydroxyarginine + H2O + NADP(+) | intracellular | 1.14.13.165, 1.14.13.39 | Namu_4253 or MetaCyc_GHQL_5393_MONOMER or MetaCyc_GHQL_4287_MONOMER | -
MNXR55775_i: N-(omega)-Hydroxyarginine,NADPH:oxygen oxidoreductase (nitric-oxide-forming) | H(+) + 2 H2O + 2 L-citrulline zwitterion + 2 nitric oxide + NADP(+) ⇌ 2 H(+) + 2 N(omega)-hydroxyarginine + 2 dioxygen + NADPH | intracellular | 1.14.13.165, 1.14.13.39 | Namu_4253 or MetaCyc_GHQL_5393_MONOMER or MetaCyc_GHQL_4287_MONOMER | -
MNXR7577_i: L-Arginine,NADPH:oxygen oxidoreductase (nitric-oxide-forming) | 4 H2O + 2 L-citrulline zwitterion + 2 nitric oxide + 3 NADP(+) ⇌ H(+) + 4 dioxygen + 3 NADPH + 2 L-argininium(1+) | intracellular | 1.14.13.165, 1.14.13.39 | Namu_4253 or MetaCyc_GHQL_5393_MONOMER or MetaCyc_GHQL_4287_MONOMER | -
MNXR782_i: 2-(Nomega-L-arginino)succinate arginine-lyase (fumarate-forming) | L-argininium(1+) + fumarate(2-) ⇌ (N(omega)-L-arginino)succinate(1-) | intracellular | 4.3.2.1 | Namu_4124 or MetaCyc_GHQL_4158_MONOMER | -
MNXR783_i: L-Citrulline:L-aspartate ligase (AMP-forming) | H(+) + diphosphate(3-) + AMP + (N(omega)-L-arginino)succinate(1-) ⇌ L-citrulline zwitterion + ATP + L-aspartate(1-) | intracellular | 6.3.4.5 | Namu_4125 or MetaCyc_GHQL_4159_MONOMER | -
MNXR777_i: L-Arginine iminohydrolase | H2O + L-argininium(1+) ⇌ NH4(+) + L-citrulline zwitterion | intracellular | 3.5.3.15, 3.5.3.6 | Namu_4253 | -
MNXR3985_i: L-ornithine ammonia-lyase (cyclizing; L-proline-forming) | L-ornithinium(1+) ⇌ L-proline + NH4(+) | intracellular | 4.3.1.12 | Namu_3876 | -
MNXR5481_i: Creatinine iminohydrolase | H(+) + creatinine + H2O ⇌ NH4(+) + N-methylhydantoin | intracellular | 3.5.4.1, 3.5.4.21 | Namu_1435 | -
MNXR6117_i: N-Methylimidazolidine-2,4-dione amidohydrolase (ATP-hydrolysing) | 2 H(+) + N-carbamoylsarcosinate + ADP + phosphate ⇌ N-methylhydantoin + 2 H2O + ATP | intracellular | 3.5.2.14 | Namu_5341 or Namu_5342 | -
MNXR33333_i: L-Glutamate:NADP+ oxidoreductase (deaminating) | H2O + NADP(+) + L-glutamate ⇌ H(+) + NH4(+) + 2-oxoglutarate + NADPH | intracellular | 1.4.1.13, 1.4.1.2, 1.4.1.3, 1.4.1.4 | Namu_1819 or Namu_3071 or Namu_3072 or MetaCyc_GHQL_3101_MONOMER | -
MNXR55048_i: N-Acetylputrescine:oxygen oxidoreductase(deaminating)(flavin-containing) | H(+) + NH4(+) + 4-acetamidobutanal + hydrogen peroxide ⇌ H(+) + N-acetylputrescinium + H2O + dioxygen | intracellular | 1.4.3.4 | MetaCyc_GHQL_5002_MONOMER | -
MNXR56693_i: L-proline:(acceptor) oxidoreductase | H(+) + AH2 + (S)-1-pyrroline-5-carboxylate ⇌ L-proline + an oxidized electron acceptor | intracellular | 1.5.99.8 | Namu_0201 or Namu_0898 or MetaCyc_GHQL_204_MONOMER | -
MNXR59113_i: R00135 | H2O + a peptide ⇌ L-proline + a peptide | intracellular | 3.4.11.5 | Namu_4916 | -
MNXR5681_i: proline racemase | D-proline zwitterion ⇌ L-proline | intracellular | 5.1.1.4 | - | -
MNXR7024_i: Creatine amidinohydrolase | H2O + creatine zwitterion ⇌ urea + sarcosine | intracellular | 3.5.3.3 | - | -
MNXR3689_i: N4-Acetylaminobutanal:NAD+ oxidoreductase | 2 H(+) + NADH(2-) + 4-acetamidobutanoate ⇌ 4-acetamidobutanal + H2O + NAD(+) | intracellular | 1.2.1.3 | Namu_1779 or MetaCyc_GHQL_2142_MONOMER or MetaCyc_GHQL_2374_MONOMER or MetaCyc_GHQL_2515_MONOMER or MetaCyc_GHQL_4935_MONOMER or MetaCyc_GHQL_4977_MONOMER or MetaCyc_GHQL_5000_MONOMER or MetaCyc_GHQL_1802_MONOMER | -
MNXR4831_i: N-succinyl-L-glutamate 5-semialdehyde:NAD+ oxidoreductase | 2 H(+) + NADH(2-) + N-(3-carboxylatopropanoyl)-L-glutamate(3-) ⇌ N-succinyl-L-glutamic 5-semialdehyde(2-) + H2O + NAD(+) | intracellular | 1.2.1.71 | MetaCyc_GHQL_2142_MONOMER or MetaCyc_GHQL_2374_MONOMER or MetaCyc_GHQL_2515_MONOMER or MetaCyc_GHQL_4935_MONOMER or MetaCyc_GHQL_4977_MONOMER or MetaCyc_GHQL_5000_MONOMER | -
MNXR382_i: ATP:N-acetyl-L-glutamate 5-phosphotransferase | ATP + N-acetyl-L-glutamate(2-) ⇌ N-acetyl-L-gamma-glutamyl phosphate(3-) + ADP | intracellular | 2.7.2.8 | Namu_4129 or MetaCyc_GHQL_4163_MONOMER | -
MNXR56317_i: D-4-Hydroxy-2-oxoglutarate glyoxylate-lyase | pyruvate + glyoxylate ⇌ D-4-hydroxy-2-oxoglutarate | intracellular | 4.1.1.3, 4.1.2.14, 4.1.3.16 | Namu_1527 or Namu_2429 or Namu_4292 | -
MNXR6028_i: Creatinine amidohydrolase | creatinine + H2O ⇌ creatine zwitterion | intracellular | 3.5.2.10 | MetaCyc_GHQL_781_MONOMER | -

Genes: Namu_0268, Namu_0269, Namu_0270, MetaCyc_GHQL_271_MONOMER, MetaCyc_GHQL_272_MONOMER, MetaCyc_GHQL_273_MONOMER, Namu_4125, MetaCyc_GHQL_4159_MONOMER, Namu_4124, MetaCyc_GHQL_4158_MONOMER, Namu_1819, Namu_3071, Namu_3072, MetaCyc_GHQL_1844_MONOMER, Namu_0107, Namu_0173, Namu_1915, Namu_3262, Namu_0555, MetaCyc_GHQL_110_MONOMER, MetaCyc_GHQL_176_MONOMER, MetaCyc_GHQL_1942_MONOMER, MetaCyc_GHQL_3290_MONOMER, MetaCyc_GHQL_1750_MONOMER, MetaCyc_GHQL_2200_MONOMER, MetaCyc_GHQL_3284_MONOMER, MetaCyc_GHQL_3444_MONOMER, MetaCyc_GHQL_4267_MONOMER, MetaCyc_GHQL_4309_MONOMER, MetaCyc_GHQL_4310_MONOMER, MetaCyc_GHQL_4513_MONOMER, MetaCyc_GHQL_4519_MONOMER, MetaCyc_GHQL_4538_MONOMER, MetaCyc_GHQL_4842_MONOMER, MetaCyc_GHQL_562_MONOMER, MetaCyc_GHQL_3101_MONOMER, MetaCyc_GHQL_5138_MONOMER, Namu_0202, MetaCyc_GHQL_205_MONOMER, Namu_3872, Namu_4127, MetaCyc_GHQL_4161_MONOMER, Namu_2806, Namu_4130, MetaCyc_GHQL_2835_MONOMER, MetaCyc_GHQL_4164_MONOMER, Namu_4129, MetaCyc_GHQL_4163_MONOMER, Namu_4131, MetaCyc_GHQL_4165_MONOMER, Namu_4128, MetaCyc_GHQL_4162_MONOMER, Namu_3540, MetaCyc_GHQL_3572_MONOMER, Namu_0898, Namu_0201, MetaCyc_GHQL_913_MONOMER, MetaCyc_GHQL_204_MONOMER, Namu_4916, Namu_1527, Namu_2429, Namu_4292, Namu_4253, MetaCyc_GHQL_5393_MONOMER, MetaCyc_GHQL_4287_MONOMER, Namu_5341, Namu_5342, Namu_4870, MetaCyc_GHQL_19_MONOMER, MetaCyc_GHQL_4908_MONOMER, MetaCyc_GHQL_1478_MONOMER, Namu_5308, MetaCyc_GHQL_5349_MONOMER, Namu_0285, Namu_2950, Namu_4832, MetaCyc_GHQL_2979_MONOMER, MetaCyc_GHQL_288_MONOMER, MetaCyc_GHQL_4870_MONOMER, Namu_5043, Namu_1506, MetaCyc_GHQL_1525_MONOMER, Namu_1507, MetaCyc_GHQL_1526_MONOMER, Namu_5127, MetaCyc_GHQL_5166_MONOMER, Namu_1779, MetaCyc_GHQL_568_MONOMER, MetaCyc_GHQL_2142_MONOMER, MetaCyc_GHQL_2374_MONOMER, MetaCyc_GHQL_2515_MONOMER, MetaCyc_GHQL_4935_MONOMER, MetaCyc_GHQL_4977_MONOMER, MetaCyc_GHQL_5000_MONOMER, MetaCyc_GHQL_1802_MONOMER, Namu_2026, MetaCyc_GHQL_2055_MONOMER, MetaCyc_GHQL_4839_MONOMER, Namu_3876, Namu_1435, MetaCyc_GHQL_1083_MONOMER, MetaCyc_GHQL_5002_MONOMER, MetaCyc_GHQL_781_MONOMER, MetaCyc_GHQL_5102_MONOMER